One carbon pool by folate in Pantoea agglomerans 299R
Subsystem of Pantoea_agglomerans_299R_SEED_model (roschlec/phdproject), a genome-scale metabolic model of Pantoea agglomerans 299R. It holds 10 reactions and 6 genes.
The model file names no subsystems; reactions are grouped by the subsystem or pathway that their identifiers have in BiGG, VMH, KEGG or MetaCyc, so a group may be only a fragment of its pathway.

1. 5-methyltetrahydrofolate:NADP+ oxidoreductase, EC 1.5.1.20
   NADP + 5-Methyltetrahydrofolate <-> NADPH + H+ + 5-10-Methylenetetrahydrofolate  (cytosol_0)
   Genes: fig|6666666.267997.peg.1798

2. 5,10-methylenetetrahydrofolate:NADP+ oxidoreductase, EC 1.5.1.5
   NADP + 5-10-Methylenetetrahydrofolate <-> NADPH + 5-10-Methenyltetrahydrofolate  (cytosol_0)
   Genes: fig|6666666.267997.peg.708 and fig|6666666.267997.peg.708

3. 5,10-Methenyltetrahydrofolate 5-hydrolase(decyclizing), EC 3.5.4.9
   H2O + 5-10-Methenyltetrahydrofolate <-> H+ + 10-Formyltetrahydrofolate  (cytosol_0)
   Genes: fig|6666666.267997.peg.708 and fig|6666666.267997.peg.708

4. rxn03005, EC 2.1.2.2
   2 H+ + Tetrahydrofolate + N-Formyl-GAR <-> H2O + 5-10-Methenyltetrahydrofolate + GAR  (cytosol_0)
   Genes: fig|6666666.267997.peg.360

5. S Aminomethyldihydrolipoylprotein 6S tetrahydrofolate aminomethyltransferase ammonia forming, EC 2.1.2.10
   H2O + 5-10-Methenyltetrahydrofolate <-> H+ + 5-Formyltetrahydrofolate  (cytosol_0)
   Genes: fig|6666666.267997.peg.360

6. 5-Formyltetrahydrofolate:L-glutamate N-formiminotransferase, EC 2.1.2.5
   L-Glutamate + 5-Formyltetrahydrofolate <-> H+ + Tetrahydrofolate + N-Formyl-L-glutamate  (cytosol_0)
   Genes: fig|6666666.267997.peg.2401

7. 5,6,7,8-Tetrahydrofolate:NADP+ oxidoreductase, EC 1.5.1.3
   NADP + Tetrahydrofolate <-> NADPH + H+ + Dihydrofolate  (cytosol_0)
   Genes: fig|6666666.267997.peg.3787

8. Dihydrofolate:NADP+ oxidoreductase, EC 1.5.1.3
   NADP + Dihydrofolate <-> NADPH + H+ + Folate  (cytosol_0)
   Genes: fig|6666666.267997.peg.3787

9. 5-Formyltetrahydrofolate cyclo-ligase (ADP-forming), EC 6.3.3.2
   ATP + 5-Formyltetrahydrofolate -> ADP + Phosphate + 5-10-Methenyltetrahydrofolate  (cytosol_0)
   Genes: fig|6666666.267997.peg.2685

10. 5-methyltetrahydrofolate:NAD+ oxidoreductase, EC 1.5.1.20
   NAD + 5-Methyltetrahydrofolate <-> NADH + H+ + 5-10-Methylenetetrahydrofolate  (cytosol_0)
   Genes: fig|6666666.267997.peg.1798